One subsystem of AGORA2 Acinetobacter baumannii Ab11111, a genome-scale metabolic model of Acinetobacter baumannii Ab11111, version 2.01: 30 reactions and 11 genes.

1. 3-deoxy-D-manno-octulosonic-acid 8-phosphate synthease, reversible, EC 2.5.1.55
   D-Arabinose 5-phosphate + Water + Phosphoenolpyruvate <=> 3-Deoxy-D-manno-octulosonate 8-phosphate + hydrogenphosphate  (cytosol)
   Genes: W9G_RS13145
   MetaNetX MNXR3176

2. 3-deoxy-manno-octulosonate-8-phosphatase, EC 3.1.3.45
   Water + 3-Deoxy-D-manno-octulosonate 8-phosphate => 3-Deoxy-D-manno-2-octulosonate + hydrogenphosphate  (cytosol)
   Genes: W9G_RS16920
   MetaNetX MNXR3175

3. 3-deoxy-manno-octulosonate cytidylyltransferase, EC 2.7.7.38
   CTP + 3-Deoxy-D-manno-2-octulosonate => CMP-3-deoxy-D-manno-octulosonate + Diphosphate  (cytosol)
   Genes: W9G_RS15110
   MetaNetX MNXR69298

4. 3-deoxy-D-manno-octulosonic acid transferase, EC 2.4.99.13
   CMP-3-deoxy-D-manno-octulosonate + KDO-lipid IV(A) <=> CMP + proton + KDO(2)-lipid IV(A)  (cytosol)
   MetaNetX MNXR3620

5. Endotoxin Synthesis (lauroyl transferase), EC 2.3.1.-
   Dodecanoyl-ACP (n-C12:0ACP) + KDO(2)-lipid IV(A) => acyl carrier protein + KDO(2)-lipid IV(A) with laurate  (cytosol)
   Genes: W9G_RS09435 or W9G_RS21415 or W9G_RS16830
   MetaNetX MNXR37169

6. Endotoxin Synthesis (myristoyl transferase), EC 2.3.1.-
   KDO(2)-lipid IV(A) with laurate + Myristoyl-ACP (n-C14:0ACP) => acyl carrier protein + KDO(2)-lipid (A)  (cytosol)
   MetaNetX MNXR26675

7. heptosyltransferase I (LPS core synthesis), EC 2.4.1.-
   ADP-L-glycero-D-manno-heptose + KDO(2)-lipid (A) => ADP + proton + heptosyl-kdo2-lipidA  (cytosol)
   MetaNetX MNXR2941

8. heptosyltransferase II (LPS core synthesis), EC 2.4.1.-
   ADP-L-glycero-D-manno-heptose + heptosyl-kdo2-lipidA => ADP + proton + heptosyl-heptosyl-kdo2-lipidA  (cytosol)
   MetaNetX MNXR2942

9. LPS heptose kinase I (LPS core synthesis), EC 2.7.1.166
   ATP + heptosyl-heptosyl-kdo2-lipidA => ADP + proton + phospho-heptosyl-heptosyl-kdo2-lipidA  (cytosol)
   MetaNetX MNXR69227

10. heptosyltransferase III (LPS core synthesis), EC 2.4.1.-
   ADP-L-glycero-D-manno-heptose + phospho-heptosyl-heptosyl-kdo2-lipidA => ADP + proton + heptosyl-phospho-heptosyl-heptosyl-kdo2-lipidA  (cytosol)
   MetaNetX MNXR83108

11. LPS heptose kinase II (LPS core synthesis), EC 2.7.1.167
   ATP + heptosyl-phospho-heptosyl-heptosyl-kdo2-lipidA => ADP + proton + phospho-heptosyl-phospho-heptosyl-heptosyl-kdo2-lipidA  (cytosol)
   MetaNetX MNXR69228

12. 3-deoxy-D-manno-octulosonic acid transferase III (LPS core biosynthesis), EC 2.4.99.12
   CMP-3-deoxy-D-manno-octulosonate + phospho-heptosyl-phospho-heptosyl-heptosyl-kdo2-lipidA => CMP + proton + kdo-phospho-heptosyl-phospho-heptosyl-heptosyl-kdo2-lipidA  (cytosol)
   MetaNetX MNXR69478

13. rhamnosyltransferase I (LPS core biosynthesis), EC 2.4.1.-
   dTDP-L-rhamnose + kdo-phospho-heptosyl-phospho-heptosyl-heptosyl-kdo2-lipidA => dTDP + proton + inner core oligosaccharide lipid A (E coli)  (cytosol)
   MetaNetX MNXR94267

14. glucosyltransferase I (LPS core synthesis), EC 2.4.1.-
   inner core oligosaccharide lipid A (E coli) + UDPglucose => glucosyl-inner core oligosaccharide lipid A + proton + UDP  (cytosol)
   MetaNetX MNXR94192

15. galactosyltransferase I (LPS core synthesis), EC 2.4.1.-
   glucosyl-inner core oligosaccharide lipid A + UDPglucose => galactosyl-glucosyl-inner core oligosaccharide lipid A + proton + UDP  (cytosol)
   MetaNetX MNXR69104

16. glucosyltransferase II (LPS core synthesis), EC 2.4.1.-
   galactosyl-glucosyl-inner core oligosaccharide lipid A + UDPglucose => glucosyl-galactosyl-glucosyl-inner core oligosaccharide lipid A + proton + UDP  (cytosol)
   MetaNetX MNXR69158

17. glucosyltransferase III (LPS core synthesis), EC 2.4.1.-
   glucosyl-galactosyl-glucosyl-inner core oligosaccharide lipid A + UDPglucose => glucosyl-glucosyl-galactosyl-glucosyl-inner core oligosaccharide lipid A + proton + UDP  (cytosol)
   MetaNetX MNXR69159

18. heptosyltransferase IV (LPS core synthesis), EC 2.4.1.56
   ADP-L-glycero-D-manno-heptose + glucosyl-glucosyl-galactosyl-glucosyl-inner core oligosaccharide lipid A => ADP + core oligosaccharide lipid A + proton  (cytosol)
   MetaNetX MNXR83109

19. 3-deoxy-D-manno-octulosonic acid transferase, EC 2.4.99.12
   CMP-3-deoxy-D-manno-octulosonate + 2,3,23-Tetrakis(beta-hydroxymyristoyl)-D-glucosaminyl-1,6-beta-D-glucosamine 1,4-bisphosphate => CMP + proton + KDO-lipid IV(A)  (cytosol)
   MetaNetX MNXR3619

20. sedoheptulose 7-phosphate isomerase (reversible), EC 5.3.1.-
   Sedoheptulose 7-phosphate <=> D-Glycero-D-manno-heptose 7-phosphate  (cytosol)
   MetaNetX MNXR19002

21. D-glycero-D-manno-heptose 7-phosphate kinase, EC 2.7.1.167, 2.7.7.70
   ATP + D-Glycero-D-manno-heptose 7-phosphate => ADP + D-Glycero-D-manno-heptose 1,7-bisphosphate + proton  (cytosol)
   MetaNetX MNXR58824

22. D-glycero-D-manno-heptose 1,7-bisphosphate phosphatase, EC 3.1.3.82, 3.1.3.83
   D-Glycero-D-manno-heptose 1,7-bisphosphate + Water => D-Glycero-D-manno-heptose 1-phosphate + hydrogenphosphate  (cytosol)
   MetaNetX MNXR2786

23. D-glycero-D-manno-hepose 1-phosphate adenyltransferase, EC 2.7.1.167, 2.7.7.70
   ATP + D-Glycero-D-manno-heptose 1-phosphate + proton => ADP-D-glycero-D-manno-heptose + Diphosphate  (cytosol)
   MetaNetX MNXR74523

24. ADP-D-glycero-D-manno-heptose epimerase, EC 5.1.3.20
   ADP-D-glycero-D-manno-heptose => ADP-L-glycero-D-manno-heptose  (cytosol)
   MetaNetX MNXR74422

25. dTDP-4-dehydrorhamnose reductase, reversible, EC 1.1.1.133
   dTDP-4-dehydro-6-deoxy-L-mannose(2-) + proton + Nicotinamide adenine dinucleotide phosphate - reduced <=> dTDP-L-rhamnose + Nicotinamide adenine dinucleotide phosphate  (cytosol)
   MetaNetX MNXR69950

26. UDP-3-O-acetylglucosamine deacetylase, EC 3.5.1.108
   Water + UDP-3-O-(3-hydroxytetradecanoyl)-N-acetylglucosamine => Acetate + UDP-3-O-(3-hydroxytetradecanoyl)-D-glucosamine  (cytosol)
   Genes: W9G_RS05390
   MetaNetX MNXR56025

27. UDP-3-O-(3-hydroxymyristoyl)glucosamine acyltransferase, EC 2.3.1.191
   (R)-3-Hydroxytetradecanoyl-[acyl-carrier protein] + UDP-3-O-(3-hydroxytetradecanoyl)-D-glucosamine => acyl carrier protein + proton + UDP-2,3-bis(3-hydroxytetradecanoyl)glucosamine  (cytosol)
   Genes: W9G_RS12740
   MetaNetX MNXR38093

28. Lipid A disaccaride synthase, EC 2.4.1.182
   2,3-Bis(3-hydroxytetradecanoyl)-beta-D-glucosaminyl 1-phosphate + UDP-2,3-bis(3-hydroxytetradecanoyl)glucosamine => proton + Lipid A Disaccharide + UDP  (cytosol)
   Genes: W9G_RS14655
   MetaNetX MNXR55674

29. Tetraacyldisaccharide 4kinase, EC 2.7.1.130
   ATP + Lipid A Disaccharide => ADP + proton + 2,3,23-Tetrakis(beta-hydroxymyristoyl)-D-glucosaminyl-1,6-beta-D-glucosamine 1,4-bisphosphate  (cytosol)
   Genes: W9G_RS15115
   MetaNetX MNXR5010

30. UDP-sugar hydrolase, EC 3.6.1.45
   Water + UDP-2,3-bis(3-hydroxytetradecanoyl)glucosamine => 2 proton + 2,3-Bis(3-hydroxytetradecanoyl)-beta-D-glucosaminyl 1-phosphate + UMP  (cytosol)
   Genes: W9G_RS11795
   MetaNetX MNXR5314

Subsystem: Lipopolysaccharide biosynthesis